ecModel_batch (SysBioChalmers/EnzymeConstrained_humanModels): Ubiquinone synthesis
Organism: Homo sapiens
9 reactions and 3 genes.

1. 3- (4-Hydroxyphenyl-)Lactate Formation (34HPLFM), EC 1.1.1.222, 1.1.1.237
   4-hydroxyphenylpyruvate + H+ + NADH => NAD+ + 4-hydroxyphenyllactate  (mitochondria)

2. 4-Hydroxycinnamate Formation (T4HCINNMFM), EC 4.2.1.-
   4-hydroxyphenyllactate => H2O + 4-coumarate  (mitochondria)

3. P-Coumaroyl Coenzyme A Formation (COUCOAFm), EC 6.2.1.12
   ATP + CoA + 4-coumarate => AMP + PPi + 4-coumaroyl-CoA  (mitochondria)

4. 4-Hydroxybenzoyl Coenzyme A Formation (4HBZCOAFm)
   CoA + H2O + NAD+ + 4-coumaroyl-CoA => acetyl-CoA + H+ + NADH + 4-hydroxybenzoyl-CoA  (mitochondria)

5. 4-Hydroxybenzoate Formation (4HBZFm), EC 3.1.2.23
   H2O + 4-hydroxybenzoyl-CoA => 4-hydroxybenzoate + CoA + H+  (mitochondria)

6. Ubiquinone Biosynthesis Monooxgenase Coq6 (No1) (COQ6mNo1)
   2-methoxy-6-(all-trans-decaprenyl)phenol [mitochondria] + O2 [mitochondria] + 1.7147e-05 prot_Q9Y2Z9 [extracellular] => H2O [mitochondria] + 2-Decaprenyl-6-Methoxy-1,4-Benzoquinone [mitochondria]
   Genes: COQ6

7. Ubiquinone Biosynthesis Methyltransferase Coq5 (COQ5m)
   SAM + 2-Decaprenyl-6-Methoxy-1,4-Benzoquinone => H+ + SAH + 2-Decaprenyl-6-Methoxy-3-Methyl-1,4-Benzoquinone  (mitochondria)

8. Ubiquinone Biosynthesis Coq7 (No1) (COQ7mNo1)
   H+ [mitochondria] + NADPH [mitochondria] + O2 [mitochondria] + 2-Decaprenyl-6-Methoxy-3-Methyl-1,4-Benzoquinone [mitochondria] + 1.177e-05 prot_Q99807 [extracellular] => H2O [mitochondria] + NADP+ [mitochondria] + 2-Decaprenyl-5-Hydroxy-6-Methoxy-3-Methyl-1,4-Benzoquinone [mitochondria]
   Genes: COQ7

9. Methyltransferase Coq3 (No1) (COQ3mNo1)
   SAM [mitochondria] + 2-Decaprenyl-5-Hydroxy-6-Methoxy-3-Methyl-1,4-Benzoquinone [mitochondria] + 3.1566e-06 prot_Q9NZJ6 [extracellular] => H+ [mitochondria] + SAH [mitochondria] + ubiquinone [mitochondria]
   Genes: COQ3

Genes: COQ3, COQ6, COQ7